Oxidative phosphorylation in Saccharomyces cerevisiae S288C
Subsystem of Model Exported from COBRA Toolbox (hongzhonglu/yeast_GEM_multi_omics_analysis), a genome-scale metabolic model of Saccharomyces cerevisiae S288C. It holds 11 reactions and 54 genes.

1. ATP synthase (r_0226)
   ADP + 3 H+ + phosphate => ATP + 2 H+ + H2O  (cytoplasm)
   Genes: ATP8 and ATP6 and OLI1 and ATP1 and ATP3 and ATP16 and ATP5 and ATP17 and ATP2 and ATP7 and ATP14 and ATP18 and ATP4 and ATP15 and TIM11 and ATP20 and ATP19

2. inorganic diphosphatase (r_0568)
   diphosphate + H2O => H+ + 2 phosphate  (cytoplasm)
   Genes: IPP1

3. inorganic diphosphatase (r_0569)
   diphosphate + H2O => H+ + 2 phosphate  (cytoplasm)
   Genes: PPA2

4. NADH dehydrogenase, cytosolic/mitochondrial (r_0770)
   H+ + NADH + ubiquinone-6 => NAD + ubiquinol-6  (cytoplasm)
   Genes: NDE2 or NDE1

5. NADH:ubiquinone oxidoreductase (r_0773)
   H+ + NADH + ubiquinone-6 => NAD + ubiquinol-6  (cytoplasm)
   Genes: NDI1

6. polyphosphate phosphohydrolase, v (r_4723)
   H2O + polyphosphate <=> H+ + 2 phosphate  (cytoplasm)
   Genes: PPX1 or PPN1
   Note: Volatile esters and polyphosphate curation (PR #337)

7. polyphosphate phosphohydrolase, m (r_4724)
   H2O + polyphosphate <=> H+ + 2 phosphate  (cytoplasm)
   Genes: PPX1 or PPN1
   Note: Volatile esters and polyphosphate curation (PR #337)

8. polyphosphate phosphohydrolase, n (r_4725)
   H2O + polyphosphate <=> H+ + 2 phosphate  (cytoplasm)
   Genes: PPX1 or PPN1
   Note: Volatile esters and polyphosphate curation (PR #337)

9. ferrocytochrome-c:oxygen oxidoreductase (r_0438)
   ferrocytochrome c + 1.266 H+ + 0.25 oxygen => ferricytochrome c + 0.633 H+ + 0.5 H2O  (cytoplasm)
   Genes: (COX1 and COX2 and COX3 and COX9 and CYC7 and COX4 and COX13 and COX6 and COX5B and COX12 and COX8 and COX7) or (COX1 and COX2 and COX3 and COX9 and CYC7 and COX4 and COX13 and COX6 and COX12 and COX8 and COX7 and COX5A) or (COX1 and COX2 and COX3 and COX9 and COX4 and COX13 and COX6 and COX5B and CYC1 and COX12 and COX8 and COX7) or (COX1 and COX2 and COX3 and COX9 and COX4 and COX13 and COX6 and CYC1 and COX12 and COX8 and COX7 and COX5A) or (COX1 and COX2 and COX3 and COX9 and COX23 and COX20 and COX18 and COX16 and COX11 and COX19)
   Note: MetaNetX ID curated (PR #220)

10. ubiquinol:ferricytochrome c reductase (r_0439)
   2 ferricytochrome c + 1.266 H+ + ubiquinol-6 => 2 ferrocytochrome c + 2.532 H+ + ubiquinone-6  (cytoplasm)
   Genes: (COB and COR1 and QCR7 and RIP1 and CYC7 and QCR6 and QCR9 and QCR10 and QCR8 and CYT1 and QCR2) or (COB and COR1 and QCR7 and RIP1 and QCR6 and QCR9 and QCR10 and QCR8 and CYC1 and CYT1 and QCR2)

11. thiosulfate:ferricytochrome-c oxidoreductase (r_4382)
   2 ferricytochrome c + 2 thiosulfate <=> 2 ferrocytochrome c + tetrathionate  (cytoplasm)
   Note: added after the Biolog update (PR #149); R00029;tetrathionate_S Source | MetaNetX ID curated (PR #220) | KEGG ID curated (PR #220) | model.S(2597,3743) curated (PR #222) | model.S(2598,3743) curated (PR #222)

Genes: ATP8, ATP6, OLI1, ATP1, ATP3, ATP16, ATP5, ATP17, ATP2, ATP7, ATP14, ATP18, ATP4, ATP15, TIM11, ATP20, ATP19, COX1, COX2, COX3, COX9, CYC7, COX4, COX13, COX6, COX5B, COX12, COX8, COX7, COX5A, CYC1, COX23, COX20, COX18, COX16, COX11, COX19, COB, COR1, QCR7, RIP1, QCR6, QCR9, QCR10, QCR8, CYT1, QCR2, IPP1, PPA2, NDE2, NDE1, NDI1, PPX1, PPN1